# De Novo Triacylglycerol Biosynthesis TG(20:2(11Z,14Z)/22:6(4Z,7Z,10Z,13Z,16Z,19Z)/22:4(7Z,10Z,13Z,16Z)) (SMP0160405, PW162074)

Organism: Bos taurus
Category: Metabolite Pathway / Metabolic
Propagated by homology from SMP0034828

## Reactions among these elements
1. Dihydroxyacetone phosphate + NADH => Glycerol 3-phosphate + NAD; catalyst: Glycerol-3-phosphate dehydrogenase [NAD(+)], cytoplasmic (GPD1)
2. Eicosadienoyl-CoA + Glycerol 3-phosphate => Coenzyme A + LysoPA(20:2(11Z,14Z)/0:0); catalyst: Glycerol-3-phosphate acyltransferase (GNPAT)
3. LysoPA(20:2(11Z,14Z)/0:0) + Docosahexaenoyl-CoA => Coenzyme A + PA(20:2(11Z,14Z)/22:6(4Z,7Z,10Z,13Z,16Z,19Z)); catalyst: 1-Acyl-sn-glycerol-3-phosphate acyltransferase (AGPAT1)
4. PA(20:2(11Z,14Z)/22:6(4Z,7Z,10Z,13Z,16Z,19Z)) + Water => DG(20:2(11Z,14Z)/22:6(4Z,7Z,10Z,13Z,16Z,19Z)/0:0) + Phosphate; catalyst: Phosphatidate phosphatase
5. DG(20:2(11Z,14Z)/22:6(4Z,7Z,10Z,13Z,16Z,19Z)/0:0) + Adrenoyl-CoA => TG(20:2(11Z,14Z)/22:6(4Z,7Z,10Z,13Z,16Z,19Z)/22:4(7Z,10Z,13Z,16Z)) + Coenzyme A; catalyst: Diacylglycerol O-acyltransferase

## Proteins
Glycerol-3-phosphate dehydrogenase [NAD(+)], cytoplasmic (GPD1, Q5EA88)

## Metabolites
Adrenoyl-CoA; Coenzyme A; DG(20:2(11Z,14Z)/22:6(4Z,7Z,10Z,13Z,16Z,19Z)/0:0); Dihydroxyacetone phosphate; Docosahexaenoyl-CoA; Eicosadienoyl-CoA; Glycerol 3-phosphate; Hydrogen Ion; LysoPA(20:2(11Z,14Z)/0:0); NAD; NADH; PA(20:2(11Z,14Z)/22:6(4Z,7Z,10Z,13Z,16Z,19Z)); Phosphate; TG(20:2(11Z,14Z)/22:6(4Z,7Z,10Z,13Z,16Z,19Z)/22:4(7Z,10Z,13Z,16Z)); Water

## Summary
A triglyceride (TG, triacylglycerol, TAG, or triacylglyceride) is an ester derived from glycerol and three fatty acids. Triglycerides are the main constituents of body fat in humans and other animals, as well as vegetable fat. They are also present in the blood to enable the bidirectional transference of adipose fat and blood glucose from the liver, and are a major component of human skin oils. (Wikipedia) De novo biosynthesis of triglycerides is also known as the phosphatidic acid pathway, and it is mainly associated with the liver and adipose tissue. All membrane-localized enzymes are coloured dark green in the image. First, dihydroxyacetone phosphate (or glycerone phosphate) from glycolysis is used by the cytosolic enzyme glycerol-3-phosphate dehydrogenase [NAD(+)] to synthesize sn-glycerol 3-phosphate. Second, the mitochondrial outer membrane enzyme glycerol-3-phosphate acyltransferase esterifies an acyl-group to the sn-1 position of sn-glycerol 3-phosphate to form 1-acyl-sn-glycerol 3-phosphate (lysophosphatidic acid or LPA). The next three steps are localized to the endoplasmic reticulum membrane. The enzyme 1-acyl-sn-glycerol-3-phosphate acyltransferase converts LPA into phosphatidic acid (1,2-diacyl-sn-glycerol 3-phosphate) by esterifying an acyl-group to the sn-2 position of the glycerol backbone. Next, magnesium-dependent phosphatidate phosphatase catalyzes the conversion of phosphatidic acid into diacylglycerol. Last, the enzyme diacylglycerol O-acyltransferase synthesizes triacylglycerol from diacylglycerol and a fatty acyl-CoA.

## References
PMID 16305752, PMID 16276094, PMID 11860120, PMID 19393038, PMID 11827942, PMID 12077321